# Cardiolipin Biosynthesis CL(14:1(9Z)/14:1(9Z)/14:1(9Z)/28:0) (SMP0009700, PW010558)

Organism: Saccharomyces cerevisiae
Category: Metabolite Pathway / Metabolic

## Description
The biosynthesis of cardiolipin (CL) begins in the endoplasmic reticulum. Glycerone phosphate interacts with an NADPH resulting in the release of NADP and glycerol 3-phosphate. Glycerol 3-phosphate reacts with glycerol-3-phosphate O-acyltransferase resulting in the release of 1-acyl-sn-glycerol 3-phosphate (lysophosphatidic acid or LysoPA). The resulting compound reacts with an acyl-CoA via lysophosphatidate acyltransferase, resulting in the release of a phosphatidic acid (PA or 1,2-diacyl-sn-glycerol 3-phosphate). Phosphatidic acid is transported to the mitochondrial outer membrane. Once in, it gets transported into the mitochondrial inner membrane. The phosphatidic acid reacts with cytidine triphosphate through a phosphatidate cytidyltransferase resulting in the release of a CDP-diacylglycerol (CDP-DG). The resulting compound reacts with a glycerol 3-phosphate through a CDP-diacylglycerol-glycerol-3-phosphate 3-phosphatidyltransferase resulting in the release of cytidine monophosphate and phosphatidylglycerophosphate (PGP). PGP reacts with phosphatidylglycerophosphatase GEP4 resulting in the release of phosphatidylglycerol (PG). PG reacts with a CDP-DG through a cardiolipin synthase resulting in the release of CL and cytidine monophosphate. Cardiolipin remodelling begins with the removal of an acyl chain to form 1-monolysocardiolipin (1-MLCL) via the lipase Cld1p. This is followed by the enzyme Taz1p transferring an acyl chain from a phospholipid (e.g. phosphatidylcholine) to reform cardiolipin.

## Reactions and transport
1. Hydrogen Ion + Glycerone phosphate + NADPH => NADP + Glycerol 3-phosphate
2. (2E)-Hexadecenoyl-CoA + Glycerol 3-phosphate => Coenzyme A + 1-palmitoylglycerol 3-phosphate; enzyme: Glycerol-3-phosphate O-acyltransferase (GPT2, SCT1)
3. Palmityl-CoA + 1-palmitoylglycerol 3-phosphate => Coenzyme A + PA(14:1(9Z)/14:1(9Z)); enzyme: oleoyl-CoA: lysophosphatidate acyltransferase (LOA1, ALE1, TGL4, SLC1, TGL5)
4. Transport: PA(14:1(9Z)/14:1(9Z)) [Mitochondrial Outer Membrane] => PA(14:1(9Z)/14:1(9Z)) [Inner Membrane]; transporter: Ups1/Mdm35p heterodimer (UPS1, MDM35)
5. Transport: PA(14:1(9Z)/14:1(9Z)) [Endoplasmic Reticulum] => PA(14:1(9Z)/14:1(9Z)) [Mitochondrial Outer Membrane]; transporter: ERMES COMPLEX (MMM1, MDM12, MDM10, MDM34)
6. Cytidine triphosphate + Hydrogen Ion + PA(14:1(9Z)/14:1(9Z)) => CDP-DG(14:1(9Z)/14:1(9Z)) + Pyrophosphate; enzyme: Phosphatidate cytidylyltransferase (CDS1, TAM41); EC 2.7.7.41
7. CDP-DG(14:1(9Z)/14:1(9Z)) + Glycerol 3-phosphate => Cytidine monophosphate + PGP(16:0/16:0) + Hydrogen Ion; enzyme: CDP-diacylglycerol--glycerol-3-phosphate 3-phosphatidyltransferase (PGS1); EC 2.7.8.5
8. Water + PGP(16:0/16:0) => PG(16:0/16:0) + Phosphate; enzyme: Phosphatidylglycerophosphatase GEP4, mitochondrial (GEP4); EC 3.1.3.27
9. PG(16:0/16:0) + CDP-DG(14:1(9Z)/28:0) => Cytidine monophosphate + Hydrogen Ion + CL(14:1(9Z)/14:1(9Z)/14:1(9Z)/28:0); enzyme: Cardiolipin synthase (CMP-forming) (CRD1); EC 2.7.8.41
10. CL(14:1(9Z)/14:1(9Z)/14:1(9Z)/28:0) => CL(14:1(9Z)/14:1(9Z)/14:1(9Z)/28:0) (the change is not specified)
11. CL(14:1(9Z)/14:1(9Z)/14:1(9Z)/28:0) => 1-MLCL(0:0/14:1(9Z)/14:1(9Z)/14:1(9Z)); enzyme: lipase Cldp1 (CENPK1137D_3078)
12. 1-MLCL(0:0/14:1(9Z)/14:1(9Z)/14:1(9Z)) => 2-MLCL(14:1(9Z)/14:1(9Z)/14:1(9Z)/0:0)
13. 2-MLCL(14:1(9Z)/14:1(9Z)/14:1(9Z)/0:0) => 2-MLCL(14:1(9Z)/14:1(9Z)/14:1(9Z)/0:0) (the change is not specified)
14. 2-MLCL(14:1(9Z)/14:1(9Z)/14:1(9Z)/0:0) => CL(14:1(9Z)/14:1(9Z)/14:1(9Z)/28:0); enzyme: transacylase Taz1p (CENPK1137D_1833)

## Proteins
Glycerol-3-phosphate O-acyltransferase 2 (GPT2, P36148); Glycerol-3-phosphate O-acyltransferase 1 (SCT1, P32784); acyl-CoA:lyso-phospholipid acyltransferase (ALE1, Q08548); Probable 1-acyl-sn-glycerol-3-phosphate acyltransferase (SLC1, P33333); Lipase 4 (TGL4, P36165); Lysophosphatidic acid:oleoyl-CoA acyltransferase 1 (LOA1, Q06508); Lipase 5 (TGL5, Q12043); CDP-diacylglycerol--glycerol-3-phosphate 3-phosphatidyltransferase (PGS1, P25578); Phosphatidate cytidylyltransferase, mitochondrial (TAM41, P53230); Phosphatidylglycerophosphatase GEP4, mitochondrial (GEP4, P38812); Protein UPS1, mitochondrial (UPS1, Q05776); Mitochondrial distribution and morphology protein 34 (MDM34, P53083); Phosphatidate cytidylyltransferase (CDS1, P38221); Mitochondrial distribution and morphology protein 35 (MDM35, O60200); Maintenance of mitochondrial morphology protein 1 (MMM1, P41800); Mitochondrial distribution and morphology protein 10 (MDM10, P18409); Mitochondrial distribution and morphology protein 12 (MDM12, Q92328); Cardiolipin synthase (CMP-forming) (CRD1, Q07560); lipase Cldp1 (CENPK1137D_3078, N1P9W4); transacylase Taz1p (CENPK1137D_1833, N1NWI7)

## Metabolites
(2E)-Hexadecenoyl-CoA; 1-MLCL(0:0/14:1(9Z)/14:1(9Z)/14:1(9Z)); 1-palmitoylglycerol 3-phosphate; 2-MLCL(14:1(9Z)/14:1(9Z)/14:1(9Z)/0:0); CDP-DG(14:1(9Z)/14:1(9Z)); CDP-DG(14:1(9Z)/28:0); CL(14:1(9Z)/14:1(9Z)/14:1(9Z)/28:0); Coenzyme A; Cytidine monophosphate; Cytidine triphosphate; Glycerol 3-phosphate; Glycerone phosphate; Hydrogen Ion; NADP; NADPH; PA(14:1(9Z)/14:1(9Z)); PG(16:0/16:0); PGP(16:0/16:0); Palmityl-CoA; Phosphate; Pyrophosphate; Water

## References
PMID 8196651, PMID 7961476, PMID 15210723, PMID 7476212, PMID 8789261, PMID 9169874, PMID 11544256, PMID 8196765, PMID 24374639, PMID 7608137, PMID 1332308, PMID 8972579, PMID 8203164